Phenylalanine, tyrosine and tryptophan biosynthesis in an organism or community that the file does not name
Subsystem of AAA028I14 (joshamilton/Hamilton_acI_2017), a genome-scale metabolic model of an organism or community that the file does not name. It holds 15 reactions and 14 genes.
The model file names no subsystems; reactions are grouped by the subsystem or pathway that their identifiers have in BiGG, VMH, KEGG or MetaCyc, so a group may be only a fragment of its pathway.

1. Phosphoenolpyruvate:D-erythrose-4-phosphate, EC 2.5.1.54, 4.1.2.15
   Phosphoenolpyruvate + D-Erythrose4-phosphate -> DAHP  (cytosol)
   Genes: unknown genes and AAA028I14_CDS_886

2. 2-Dehydro-3-deoxy-D-arabino-heptonate 7-phosphate phosphate-lyase, EC 4.2.3.4
   DAHP -> 5-Dehydroquinate  (cytosol)
   Genes: AAA028I14_CDS_1193

3. 3-Dehydroquinate hydro-lyase, EC 4.2.1.10
   5-Dehydroquinate -> 3-Dehydroshikimate  (cytosol)
   Genes: AAA028I14_CDS_1192

4. Shikimate:NADP+ 5-oxidoreductase, EC 1.1.1.25, 1.1.1.282
   Shikimate <-> 3-Dehydroshikimate  (cytosol)
   Genes: AAA028I14_CDS_1197

5. L-arogenate:NAD+ oxidoreductase, EC 1.3.1.43, 1.3.1.79
   Pretyrosine -> L-Tyrosine  (cytosol)
   Genes: AAA028I14_CDS_1587

6. 1-(2-Carboxyphenylamino)-1-deoxy-D-ribulose-5-phosphate, EC 4.1.1.48
   1-(2-carboxyphenylamino)-1-deoxyribulose 5-phosphate -> Indoleglycerol phosphate  (cytosol)
   Genes: AAA028I14_CDS_1102

7. (1S,2R)-1-C-(indol-3-yl)glycerol 3-phosphate, EC 4.1.2.8, 4.2.1.20
   Indoleglycerol phosphate <-> Glyceraldehyde3-phosphate + indol  (cytosol)
   Genes: AAA028I14_CDS_1104 and AAA028I14_CDS_1103

8. L-Serine hydro-lyase (adding indoleglycerol-phosphate), EC 4.2.1.122, 4.2.1.20
   L-Serine + indol -> L-Tryptophan  (cytosol)
   Genes: AAA028I14_CDS_1104 and AAA028I14_CDS_1103

9. Prephenate hydro-lyase (decarboxylating), EC 4.2.1.51, 4.2.1.91
   Prephenate -> Phenylpyruvate  (cytosol)
   Genes: AAA028I14_CDS_1019

10. 5-O-(1-Carboxyvinyl)-3-phosphoshikimate phosphate-lyase, EC 4.2.3.5
   5-O--1-Carboxyvinyl-3-phosphoshikimate -> Chorismate  (cytosol)
   Genes: AAA028I14_CDS_1195

11. Chorismate pyruvate-lyase (amino-accepting), EC 4.1.3.27
   Chorismate -> Pyruvate + Anthranilate  (cytosol)
   Genes: AAA028I14_CDS_1023 and AAA028I14_CDS_1100

12. N-(5-Phospho-D-ribosyl)anthranilate:pyrophosphate, EC 2.4.2.18
   Anthranilate + PRPP -> N-5-phosphoribosyl-anthranilate  (cytosol)
   Genes: AAA028I14_CDS_1230

13. Chorismate pyruvate-lyase (amino-accepting), EC 4.1.3.27
   Chorismate -> Pyruvate + Anthranilate  (cytosol)
   Genes: AAA028I14_CDS_1023 and AAA028I14_CDS_1100

14. L-arogenate:NAD+ oxidoreductase, EC 1.3.1.78, 1.3.1.79
   Pretyrosine -> L-Tyrosine  (cytosol)
   Genes: AAA028I14_CDS_1587

15. ATP:shikimate 3-phosphotransferase, EC 2.7.1.71
   Shikimate <-> 3-phosphoshikimate  (cytosol)
   Genes: AAA028I14_CDS_1194